AGORA2 Bacillus thuringiensis HD 789: Unassigned
Organism: Bacillus thuringiensis HD 789
5 reactions and 10 genes.

1. Propanoate:CoA ligase (AMP-forming) irreversible (r0318i)
   ATP + proton + Propionate => Propinol adenylate + Diphosphate  (cytosol)
   Genes: BTF1_RS21410

2. Propinol Adenylate:Coa Ligase (AMP-Forming) Ec:6.2.1.17 Ec:6.2.1.1 (r0220)
   Propinol adenylate + Coenzyme A <=> AMP + proton + Propanoyl-CoA  (cytosol)
   Genes: BTF1_RS21410

3. ATP:(R)-Glycerate 3-Phosphotransferase Ec:2.7.1.31 (r0339)
   ATP + D-glycerate => 3-Phospho-D-glycerate + ADP + proton  (cytosol)
   Genes: BTF1_RS27455 or BTF1_RS04565 or BTF1_RS10990 or BTF1_RS01675 or BTF1_RS26565 or BTF1_RS08605 or BTF1_RS10660

4. Isocitrate:NADP+ Oxidoreductase (Decarboxylating) Ec:1.1.1.42 (r0422)
   Isocitrate + Nicotinamide adenine dinucleotide phosphate <=> oxalatosuccinate(3-) + proton + Nicotinamide adenine dinucleotide phosphate - reduced  (cytosol)
   Genes: BTF1_RS21080 or BTF1_RS32235

5. Oxalosuccinate:NADP+ Oxidoreductase (Decarboxylating) Ec:1.1.1.42 (r0082)
   oxalatosuccinate(3-) + proton => 2-Oxoglutarate + Carbon dioxide  (cytosol)
   Genes: BTF1_RS32235 or BTF1_RS21080